Path2Models BMID000000141415: Reactions with no subsystem (part 2 of 6)
Organism: Vibrio harveyi (strain ATCC BAA-1116 / BB120)
839 reactions and 716 genes.

151. MNXR20437_i, EC 2.5.1.18
   glutathione + RX ⇌ HX + a glutathione-toxin conjugate  (intracellular)
   Genes: MetaCyc_GJCH_4179_MONOMER or MetaCyc_GJCH_4520_MONOMER or MetaCyc_GJCH_4582_MONOMER or MetaCyc_GJCH_5022_MONOMER or MetaCyc_GJCH_5415_MONOMER or MetaCyc_GJCH_515_MONOMER or MetaCyc_GJCH_2934_MONOMER

152. MNXR23095_i
   glutathione + intracellular S0 ⇌ S-sulfanylglutathionate(1-)  (intracellular)

153. MNXR37333_i
   2 H(+) + 2 S-sulfanylglutathionate(1-) ⇌ bisorganyltrisulfane + hydrogen sulfide  (intracellular)

154. MNXR63990_i, EC 2.8.1.8
   2 5'-deoxyadenosine + 2 L-methionine zwitterion + a [lipoyl-carrier protein] N6-lipoyl-L-lysine ⇌ 2 S-adenosyl-L-methionine + a [lipoyl-carrier protein] N6-octanoyl-L-lysine + 2 hydrogen sulfide  (intracellular)
   Genes: MetaCyc_GJCH_1202_MONOMER

155. MNXR63877_i
   ATP + octanoate + lipoylprotein ⇌ diphosphate(3-) + AMP + a [lipoyl-carrier protein] N6-octanoyl-L-lysine  (intracellular)

156. MNXR63989_i, EC 2.3.1.181
   an octanoyl-[acp] + lipoylprotein ⇌ a [lipoyl-carrier protein] N6-octanoyl-L-lysine + holo-[acyl-carrier protein]  (intracellular)
   Genes: MetaCyc_GJCH_1203_MONOMER

157. MNXR38093_i, EC 2.3.1.191
   H(+) + UDP-2,3-bis(3-hydroxytetradecanoyl)-D-glucosamine(2-) + holo-[acyl-carrier protein] ⇌ UDP-3-O-[(3R)-3-hydroxytetradecanoyl]-D-glucosamine(1-) + an (3R)-3-hydroxymyristoyl-[acp]  (intracellular)
   Genes: MetaCyc_GJCH_3217_MONOMER

158. MNXR23879_i, EC 4.2.1.59
   H2O + a trans tetradec-2-enoyl-[acp] ⇌ an (3R)-3-hydroxymyristoyl-[acp]  (intracellular)
   Genes: MetaCyc_GJCH_3216_MONOMER

159. MNXR38095_i, EC 2.3.1.129
   UDP-N-acetyl-alpha-D-glucosamine(2-) + an (3R)-3-hydroxymyristoyl-[acp] ⇌ UDP-3-O-[(3R)-3-hydroxytetradecanoyl]-N-acetyl-alpha-D-glucosamine + holo-[acyl-carrier protein]  (intracellular)
   Genes: MetaCyc_GJCH_3215_MONOMER

160. MNXR37931_i
   a cis-Δ3-decenoyl-[acp] + a malonyl-[acp] ⇌ a 3-oxo-cis-Δ5-dodecenoyl-[acp] + CO(2) + holo-[acyl-carrier protein]  (intracellular)
   Genes: MetaCyc_GJCH_4685_MONOMER or MetaCyc_GJCH_666_MONOMER or MetaCyc_GJCH_2900_MONOMER or MetaCyc_GJCH_3095_MONOMER

161. MNXR24130_i, EC 1.1.1.100
   H(+) + a 3-oxo-cis-Δ5-dodecenoyl-[acp] + NADPH ⇌ a 3R-hydroxy cis Δ5-dodecenoyl-[acp] + NADP(+)  (intracellular)
   Genes: MetaCyc_GJCH_5446_MONOMER

162. MNXR24131_i, EC 4.2.1.59
   a trans-Δ3-cis-Δ5-dodecenoyl-[acp] + H2O ⇌ a 3R-hydroxy cis Δ5-dodecenoyl-[acp]  (intracellular)

163. MNXR55132_i
   2 H2O + NADP(+) + ergosta-5,7,24(28)-trien-3beta-ol ⇌ H(+) + dioxygen + episterol + NADPH  (intracellular)
   Genes: MetaCyc_GJCH_5146_MONOMER

164. MNXR22215_i
   2 Fe(2+) + 2 dioxygen ⇌ 2 Fe(3+) + 2 superoxide  (intracellular)

165. MNXR62621_i
   H(+) + Fe(2+) + hydrogen peroxide ⇌ Fe(3+) + H2O + hydroxyl  (intracellular)

166. MNXR62372_i
   H(+) + 8-oxo-dGTP ⇌ dGTP(3-) + hydroxyl  (intracellular)

167. MNXR62371_i
   H(+) + 8-oxo-GTP ⇌ GTP + hydroxyl  (intracellular)

168. MNXR24366_i
   H2O + dGTP(3-) + an oxidized flavodoxin ⇌ a reduced flavodoxin + GTP  (intracellular)

169. MNXR24365_i
   H2O + dATP + an oxidized flavodoxin ⇌ ATP + a reduced flavodoxin  (intracellular)

170. MNXR24363_i
   H2O + dCTP(3-) + an oxidized flavodoxin ⇌ a reduced flavodoxin + CTP(3-)  (intracellular)

171. MNXR24364_i
   H2O + an oxidized flavodoxin + dUTP(3-) ⇌ UTP (3-) + a reduced flavodoxin  (intracellular)

172. MNXR49917_i, EC 1.97.1.4
   S-adenosyl-L-methionine + a reduced flavodoxin + a [formate C acetyltransferase]-glycine ⇌ a [formate C acetyltransferase]-glycin -2-yl radical + a flavodoxin semiquinone + 5'-deoxyadenosine + L-methionine zwitterion  (intracellular)
   Genes: MetaCyc_GJCH_2528_MONOMER

173. MNXR49860_i, EC 2.8.1.-
   H(+) + S-adenosyl-L-homocysteine + 5'-deoxyadenosine + L-methionine zwitterion + an unsulfurated sulfur acceptor + 2-methylthio-N-6-isopentyl adenosine-37 tRNA ⇌ 2 S-adenosyl-L-methionine + N-6-isopentyl adenosine-37 tRNA + S-sulfanyl-[acceptor]  (intracellular)
   Genes: MetaCyc_GJCH_1221_MONOMER

174. MNXR49040_i, EC 2.8.1.6
   H(+) + biotin + 2 5'-deoxyadenosine + 2 L-methionine zwitterion + an unsulfurated sulfur acceptor ⇌ dethiobiotin(1-) + 2 S-adenosyl-L-methionine + S-sulfanyl-[acceptor]  (intracellular)
   Genes: MetaCyc_GJCH_1797_MONOMER

175. MNXR49618_i
   an L-cysteine desulfurase + S-sulfanyl-[acceptor] ⇌ an [L-cysteine desulfurase]-S-sulfanyl-L-cysteine + a sulfur acceptor  (intracellular)
   Genes: MetaCyc_GJCH_3982_MONOMER or MetaCyc_GJCH_1046_MONOMER

176. MNXR22265_i
   AMP + an L-cysteine desulfurase + a thiocarboxy-adenylated-[ThiS-Protein] ⇌ an [L-cysteine desulfurase]-S-sulfanyl-L-cysteine + a carboxy-adenylated-[ThiS sulfur-carrier protein]  (intracellular)

177. MNXR22178_i, EC 2.8.1.11
   a carboxy-adenylated small subunit of molybdopterin synthase + an [L-cysteine desulfurase]-S-sulfanyl-L-cysteine ⇌ a thiocarboxylated small subunit of molybdopterin synthase + AMP + an L-cysteine desulfurase  (intracellular)

178. MNXR63500_i, EC 2.8.1.12
   2 a small subunit of molybdopterin synthase + molybdopterin(3-) ⇌ 2 a thiocarboxylated small subunit of molybdopterin synthase + precursor Z + H2O  (intracellular)
   Genes: MetaCyc_GJCH_2941_MONOMER

179. MNXR9544_i, EC 4.1.99.18
   diphosphate(3-) + precursor Z ⇌ GTP  (intracellular)
   Genes: MetaCyc_GJCH_2944_MONOMER

180. MNXR24160_i, EC 2.8.1.7
   L-cysteine zwitterion + an L-cysteine desulfurase ⇌ L-alanine zwitterion + an [L-cysteine desulfurase]-S-sulfanyl-L-cysteine  (intracellular)
   Genes: MetaCyc_GJCH_3982_MONOMER or MetaCyc_GJCH_1046_MONOMER

181. MNXR49832_i, EC 2.8.1.7
   L-cysteine zwitterion + a [ThiI sulfur-carrier protein]-L-cysteine ⇌ a [ThiI sulfur-carrier protein]-S-sulfanylcysteine + L-alanine zwitterion  (intracellular)
   Genes: MetaCyc_GJCH_3982_MONOMER or MetaCyc_GJCH_1046_MONOMER

182. MNXR24016_i
   a ThiI sulfur-carrier protein + AMP + a thiocarboxy-adenylated-[ThiS-Protein] ⇌ a [ThiI sulfur-carrier protein]-S-sulfanylcysteine + a carboxy-adenylated-[ThiS sulfur-carrier protein]  (intracellular)

183. MNXR62633_i, EC 2.8.1.7
   H(+) + L-cysteine zwitterion + a sulfur acceptor ⇌ L-alanine zwitterion + S-sulfanyl-[acceptor]  (intracellular)
   Genes: MetaCyc_GJCH_3982_MONOMER or MetaCyc_GJCH_1046_MONOMER

184. MNXR4115_i, EC 2.1.1.130
   H(+) + precorrin-3A(7-) + S-adenosyl-L-homocysteine ⇌ S-adenosyl-L-methionine + precorrin-2(7-)  (intracellular)

185. MNXR63613_i, EC 4.99.1.3
   4 H(+) + cobalt-precorrin-2 ⇌ precorrin-2(7-) + Co(2+)  (intracellular)

186. MNXR61936_i, EC 1.3.1.76
   2 H(+) + NADH(2-) + sirohydrochlorin ⇌ H(+) + precorrin-2(7-) + NAD(+)  (intracellular)
   Genes: MetaCyc_GJCH_4569_MONOMER

187. fluoroacetaldehyde:NAD+ oxidoreductase (MNXR8037_i), EC 1.2.1.69
   H2O + fluoroacetaldehyde + NAD(+) ⇌ 2 H(+) + NADH(2-) + fluoroacetate  (intracellular)

188. MNXR22348_i
   NADH(2-) + H2O ⇌ (6S)-6beta-hydroxy-1,4,5,6-tetrahydronicotinamide adenine dinucleotide  (intracellular)

189. MNXR22349_i
   NADH(2-) + H2O ⇌ (6R)-6beta-hydroxy-1,4,5,6-tetrahydronicotinamide adenine dinucleotide  (intracellular)

190. (S)-3-methyl-2-oxopentanoate:NAD+ 2-oxidoreductase (CoA-methylbutanoylating) (MNXR32040_i), EC 1.2.1.-, 1.2.1.25
   CoA + (S)-3-methyl-2-oxovalerate + NAD(+) ⇌ NADH(2-) + CO(2) + 2-methylbutanoyl-CoA  (intracellular)
   Genes: MetaCyc_GJCH_3453_MONOMER

191. MNXR37192_i, EC 2.3.1.168
   2-methylbutanoyl-CoA + an [apo BCAA dehydrogenase E2 protein] N6-dihydrolipoyl-L-lysine ⇌ [lipoamide acyltransferase] N6-S-[2-methylbutanoyl]dihydrolipoyl-L-lysine + CoA  (intracellular)

192. MNXR20554_i, EC 1.2.4.4
   (S)-3-methyl-2-oxovalerate + an [apo BCAA dehydrogenase E2 protein] N6-lipoyl-L-lysine ⇌ [lipoamide acyltransferase] N6-S-[2-methylbutanoyl]dihydrolipoyl-L-lysine + CO(2)  (intracellular)
   Genes: MetaCyc_GJCH_4539_MONOMER

193. MNXR19607_i, EC 1.2.4.2
   2 H(+) + a [2-oxoglutarate dehydrogenase E2 protein] N6-lipoyl-L-lysine + 2-oxoglutarate ⇌ a [2-oxoglutarate dehydrogenase E2 protein] N6-S-succinyldihydrolipoyl-L-lysine + CO(2)  (intracellular)
   Genes: MetaCyc_GJCH_1345_MONOMER

194. MNXR63852_i, EC 2.3.1.61
   H(+) + a [2-oxoglutarate dehydrogenase E2 protein] N6-dihydrolipoyl-L-lysine + succinyl-CoA ⇌ CoA + a [2-oxoglutarate dehydrogenase E2 protein] N6-S-succinyldihydrolipoyl-L-lysine  (intracellular)
   Genes: MetaCyc_GJCH_1345_MONOMER or MetaCyc_GJCH_1346_MONOMER

195. MNXR9219_i, EC 2.1.1.196
   2 H(+) + S-adenosyl-L-methionine + cobalt-precorrin-7 ⇌ CO(2) + S-adenosyl-L-homocysteine + cobalt-precorrin-8x  (intracellular)

196. MNXR37818_i
   cobalt-precorrin-8x ⇌ cobyrinate  (intracellular)

197. MNXR37817_i, EC 2.1.1.133
   S-adenosyl-L-homocysteine + cobalt-precorrin-5A ⇌ S-adenosyl-L-methionine + cobalt-precorrin-4  (intracellular)
   Genes: MetaCyc_GJCH_4569_MONOMER

198. MNXR37816_i, EC 2.1.1.131
   H(+) + S-adenosyl-L-methionine + cobalt-precorrin-3 ⇌ S-adenosyl-L-homocysteine + cobalt-precorrin-4  (intracellular)

199. MNXR37815_i, EC 2.1.1.151
   H(+) + S-adenosyl-L-homocysteine + cobalt-precorrin-3 ⇌ S-adenosyl-L-methionine + cobalt-precorrin-2  (intracellular)
   Genes: MetaCyc_GJCH_4569_MONOMER

200. MNXR57392_i, EC 2.1.1.178
   H(+) + 5-methylcytosine1407 in 16S rRNA + S-adenosyl-L-homocysteine ⇌ cytosine1407 in 16S rRNA + S-adenosyl-L-methionine  (intracellular)
   Genes: MetaCyc_GJCH_2342_MONOMER

201. MNXR61903_i, EC 2.1.1.80
   S-adenosyl-L-methionine + peptidyl-glutamate ⇌ a protein-L-glutamate--O5-methyl-ester + S-adenosyl-L-homocysteine  (intracellular)
   Genes: MetaCyc_GJCH_1273_MONOMER

202. MNXR62022_i, EC 3.1.1.61
   methanol + peptidyl-glutamate ⇌ a protein-L-glutamate--O5-methyl-ester + H2O  (intracellular)
   Genes: MetaCyc_GJCH_4138_MONOMER or MetaCyc_GJCH_3130_MONOMER

203. MNXR62408_i, EC 2.1.1.185
   H(+) + 2-O-methylguanosine2251 in 23S rRNA + S-adenosyl-L-homocysteine ⇌ guanosine2251 in 23S rRNA + S-adenosyl-L-methionine  (intracellular)
   Genes: MetaCyc_GJCH_83_MONOMER

204. MNXR57388_i, EC 2.1.1.173
   H(+) + N2-methylguanine2445 in 23S rRNA + S-adenosyl-L-homocysteine ⇌ guanine2445 in 23S rRNA + S-adenosyl-L-methionine  (intracellular)
   Genes: MetaCyc_GJCH_2327_MONOMER

205. MNXR57399_i, EC 2.1.1.189
   H(+) + 5-methyluracil747 in 23S rRNA + S-adenosyl-L-homocysteine ⇌ uracil747 in 23S rRNA + S-adenosyl-L-methionine  (intracellular)
   Genes: MetaCyc_GJCH_3519_MONOMER

206. S-adenosyl-L-methionine:fluoride adenosyltransferase (MNXR8095_i), EC 2.5.1.63
   5'-deoxy-5'-fluoroadenosine + L-methionine zwitterion ⇌ S-adenosyl-L-methionine + fluoride  (intracellular)

207. MNXR19361_i, EC 2.1.1.77
   H(+) + S-adenosyl-L-homocysteine + a protein L-β-isoaspartate α-methyl ester ⇌ S-adenosyl-L-methionine + a [protein]-L-β-isoaspartate  (intracellular)
   Genes: MetaCyc_GJCH_3509_MONOMER

208. S-Adenosyl-L-methionine:unsaturated-phospholipid methyltransferase (cyclizing) (MNXR19362_i), EC 2.1.1.79
   H(+) + S-adenosyl-L-homocysteine + a phospholipid cyclopropane fatty acid ⇌ a phospholipid olefinic fatty acid + S-adenosyl-L-methionine  (intracellular)
   Genes: MetaCyc_GJCH_1808_MONOMER

209. MNXR57541_i, EC 2.1.1.221
   H(+) + S-adenosyl-L-homocysteine + N1-methylguanine9 in tRNA ⇌ guanine9 in tRNA + S-adenosyl-L-methionine  (intracellular)
   Genes: MetaCyc_GJCH_3469_MONOMER

210. MNXR57540_i, EC 2.1.1.228
   H(+) + S-adenosyl-L-homocysteine + N1-methylguanine37 in tRNA ⇌ guanine37 in tRNA + S-adenosyl-L-methionine  (intracellular)
   Genes: MetaCyc_GJCH_3469_MONOMER

211. MNXR49698_i, EC 2.1.1.-
   S-adenosyl-L-homocysteine + a methylated methyl acceptor ⇌ S-adenosyl-L-methionine + a demethylated methyl acceptor  (intracellular)

212. MNXR20781_i, EC 1.97.1.-
   S-adenosyl-L-methionine + an inactive ribonucleoside triphosphate reductase ⇌ an active ribonucleoside triphosphate reductase + 5'-deoxyadenosine + L-methionine zwitterion  (intracellular)
   Genes: MetaCyc_GJCH_4700_MONOMER

213. MNXR57577_i, EC 4.1.99.17
   3 H(+) + 5'-deoxyadenosine + formate + L-methionine zwitterion + 4-amino-2-methyl-5-phosphonatomethylpyrimidine(2-) + carbon monoxide ⇌ S-adenosyl-L-methionine + 5-amino-1-(5-phosphonato-D-ribosyl)imidazol-3-ium  (intracellular)
   Genes: MetaCyc_GJCH_359_MONOMER

214. MNXR36762_i, EC 2.1.1.201
   H(+) + 5-methoxy-2-methyl-3-octaprenylhydroquinone + S-adenosyl-L-homocysteine ⇌ S-adenosyl-L-methionine + 6-methoxy-2-octaprenylhydroquinone  (intracellular)
   Genes: MetaCyc_GJCH_553_MONOMER

215. MNXR36761_i, EC 1.14.13.-
   H2O + NADP(+) + 6-methoxy-2-octaprenylhydroquinone ⇌ H(+) + 2-methoxy-6-(all-trans-octaprenyl)phenol + dioxygen + NADPH  (intracellular)
   Genes: MetaCyc_GJCH_3539_MONOMER or MetaCyc_GJCH_3540_MONOMER

216. MNXR20711_i
   H(+) + 3-hydroxybenzoyl-CoA(4-) + dioxygen ⇌ CoA + 2,5-dihydroxybenzoate  (intracellular)

217. benzoyl-CoA,NADPH:oxygen oxidoreductase (3-hydroxylating) (MNXR9732_i), EC 1.14.13.58
   H(+) + benzoyl-CoA + dioxygen + NADPH ⇌ 3-hydroxybenzoyl-CoA(4-) + H2O + NADP(+)  (intracellular)

218. MNXR62701_i
   H(+) + NADPH + selenodiglutathione(2-) ⇌ H(+) + NADP(+) + glutathione + glutathioselenol(1-)  (intracellular)

219. MNXR62674_i, EC 1.8.4.9
   3 H(+) + selenous acid + AMP + glutathione disulfide(2-) ⇌ 2 H(+) + adenosine 5'-phosphoselenate + 2 glutathione  (intracellular)

220. S-(2-Hydroxyacyl)glutathione hydrolase (MNXR59599_i), EC 3.1.2.6
   H2O + S-(2-hydroxyacyl)glutathione ⇌ glutathione + 2-hydroxy carboxylate  (intracellular)
   Genes: MetaCyc_GJCH_3203_MONOMER

221. MNXR23659_i, EC 2.3.2.2
   hypoglycin A + glutathione ⇌ hypoglycin B + L-cysteinylglycine  (intracellular)
   Genes: MetaCyc_GJCH_341_MONOMER

222. MNXR20655_i, EC 1.8.4.-
   2 glutathione + an oxidized glutaredoxin ⇌ glutathione disulfide(2-) + a reduced glutaredoxin  (intracellular)

223. MNXR24028_i, EC 1.20.4.1
   H2O + arsenite(1-) + an oxidized glutaredoxin ⇌ a reduced glutaredoxin + arsenate(2-)  (intracellular)
   Genes: MetaCyc_GJCH_4090_MONOMER

224. MNXR37677_i, EC 2.4.2.1
   purine ribonucleoside + arsenate(2-) ⇌ ribose-1-arsenate + purine nucleobase  (intracellular)
   Genes: MetaCyc_GJCH_4104_MONOMER or MetaCyc_GJCH_3364_MONOMER

225. MNXR22786_i
   H(+) + ribose-1-arsenate + dihydrolipoate ⇌ lipoate + aldehydo-D-ribose + arsenite(1-)  (intracellular)
   Genes: MetaCyc_GJCH_4090_MONOMER

226. MNXR24255_i
   beta-D-ribose ⇌ aldehydo-D-ribose  (intracellular)

227. MNXR20082_i, EC 3.2.2.7
   H2O + adenosine ⇌ adenine + aldehydo-D-ribose  (intracellular)
   Genes: MetaCyc_GJCH_3042_MONOMER

228. MNXR62118_i, EC 2.7.1.15
   H(+) + ADP + D-ribose 5-phosphate ⇌ aldehydo-D-ribose + ATP  (intracellular)
   Genes: MetaCyc_GJCH_5127_MONOMER

229. MNXR24172_i, EC 3.2.2.1
   H2O + guanosine ⇌ aldehydo-D-ribose + guanine  (intracellular)

230. MNXR5507_i, EC 3.2.2.-
   H2O + cytidine ⇌ aldehydo-D-ribose + cytosine  (intracellular)

231. MNXR6175_i, EC 3.2.2.3
   H2O + uridine ⇌ uracil + aldehydo-D-ribose  (intracellular)
   Genes: MetaCyc_GJCH_3042_MONOMER

232. MNXR24137_i, EC 3.2.2.27
   uracil + an AP(apurinic or apyrimidinic) site created by glycosylic bond cleavage ⇌ a DNA with uracil  (intracellular)
   Genes: MetaCyc_GJCH_214_MONOMER or MetaCyc_GJCH_937_MONOMER

233. MNXR63854_i, EC 2.4.2.29
   7-ammoniomethyl-7-deazaguanine + a guanine34 in tRNA ⇌ a 7-aminomethyl-7-deazaguanosine34 in tRNA + guanine  (intracellular)
   Genes: MetaCyc_GJCH_1037_MONOMER

234. MNXR24120_i, EC 2.4.99.17
   2 H(+) + an epoxyqueuosine34 in tRNA + adenine + L-methionine zwitterion ⇌ a 7-aminomethyl-7-deazaguanosine34 in tRNA + S-adenosyl-L-methionine  (intracellular)
   Genes: MetaCyc_GJCH_1036_MONOMER

235. MNXR1632_i, EC 2.1.1.64
   H(+) + S-adenosyl-L-homocysteine + ubiquinol-8 ⇌ S-adenosyl-L-methionine + 3-demethylubiquinol-8  (intracellular)
   Genes: MetaCyc_GJCH_2721_MONOMER

236. MNXR62055_i, EC 1.14.-.-
   H2O + 3-demethylubiquinol-8 + an oxidized electron acceptor ⇌ 5-methoxy-2-methyl-3-octaprenylhydroquinone + AH2 + dioxygen  (intracellular)
   Genes: MetaCyc_GJCH_1223_MONOMER

237. MNXR62000_i
   pyruvate + AH2 ⇌ (S)-lactate + an oxidized electron acceptor  (intracellular)

238. ammonia monooxygenase (MNXR61178_i), EC 1.14.99.39
   H2O + hydroxylamine + an oxidized electron acceptor ⇌ NH4(+) + AH2 + dioxygen  (intracellular)

239. MNXR62777_i, EC 1.3.99.-
   H(+) + AH2 + N-methylmyosmine ⇌ (S)-nicotine + an oxidized electron acceptor  (intracellular)

240. MNXR62780_i
   H2O + an oxidized electron acceptor + 4-oxo-4-(pyridin-3-yl)butanoate ⇌ AH2 + 4-(6-hydroxypyridin-3-yl)-4-oxobutanoate  (intracellular)

241. donor:hydrogen-peroxide oxidoreductase (MNXR59494_i), EC 1.11.1.16, 1.11.1.21, 1.11.1.7
   2 H2O + an oxidized electron acceptor ⇌ hydrogen peroxide + AH2  (intracellular)
   Genes: MetaCyc_GJCH_4178_MONOMER or MetaCyc_GJCH_5565_MONOMER

242. MNXR57578_i, EC 4.1.99.19
   2 H(+) + 2-iminoacetate + 5'-deoxyadenosine + L-methionine zwitterion + 4-methylphenol + an oxidized electron acceptor ⇌ S-adenosyl-L-methionine + AH2 + L-tyrosine zwitterion  (intracellular)
   Genes: MetaCyc_GJCH_354_MONOMER

243. AMP,sulfite:acceptor oxidoreductase (adenosine-5'-phosphosulfate-forming) (MNXR56711_i), EC 1.8.99.2
   2 H(+) + AMP + HSO(3)(-) + an oxidized electron acceptor ⇌ AH2 + adenosine 5'-phosphosulfate  (intracellular)
   Genes: MetaCyc_GJCH_2_MONOMER

244. NADH:acceptor oxidoreductase (MNXR56309_i), EC 1.6.99.3, 1.6.99.5
   H(+) + NADH(2-) + an oxidized electron acceptor ⇌ AH2 + NAD(+)  (intracellular)
   Genes: MetaCyc_GJCH_4157_MONOMER or MetaCyc_GJCH_348_MONOMER or MetaCyc_GJCH_473_MONOMER or MetaCyc_GJCH_1515_MONOMER

245. MNXR61443_i, EC 1.1.1.178
   H(+) + NADH(2-) + 2-methylacetoacetyl-CoA(4-) ⇌ 2-methyl-3-hydroxybutyryl-CoA + NAD(+)  (intracellular)
   Genes: MetaCyc_GJCH_4474_MONOMER

246. MNXR64201_i, EC 4.2.1.17
   H2O + 2-methylbut-2-enoyl-CoA ⇌ 2-methyl-3-hydroxybutyryl-CoA  (intracellular)
   Genes: MetaCyc_GJCH_4464_MONOMER or MetaCyc_GJCH_4471_MONOMER or MetaCyc_GJCH_4472_MONOMER or MetaCyc_GJCH_5592_MONOMER

247. MNXR37190_i, EC 1.1.1.17
   H(+) + NADH(2-) + beta-D-fructofuranose 6-phosphate(2-) ⇌ NAD(+) + D-mannitol 1-phosphate  (intracellular)
   Genes: MetaCyc_GJCH_825_MONOMER

248. MNXR5767_i, EC 1.1.1.-, 1.1.1.41
   H(+) + NADH(2-) + oxalatosuccinate(3-) ⇌ D-threo-isocitrate(3-) + NAD(+)  (intracellular)
   Genes: MetaCyc_GJCH_5620_MONOMER

249. MNXR5632_i, EC 1.1.1.-, 1.1.1.42
   H(+) + oxalatosuccinate(3-) + NADPH ⇌ D-threo-isocitrate(3-) + NADP(+)  (intracellular)
   Genes: MetaCyc_GJCH_5620_MONOMER

250. MNXR3069_i, EC 1.1.1.42
   D-threo-isocitrate(3-) + NADP(+) ⇌ CO(2) + 2-oxoglutarate + NADPH  (intracellular)
   Genes: MetaCyc_GJCH_5620_MONOMER

251. MNXR61480_i, EC 1.2.7.3
   CO(2) + 2 reduced ferredoxin + succinyl-CoA ⇌ CoA + 2 oxidized ferredoxin + 2-oxoglutarate  (intracellular)

252. MNXR61606_i, EC 2.6.1.57
   2-oxoglutarate + aromatic amino acid ⇌ L-glutamate + an aromatic oxo-acid  (intracellular)
   Genes: MetaCyc_GJCH_4705_MONOMER or MetaCyc_GJCH_1880_MONOMER

253. MNXR62712_i, EC 2.6.1.-
   H(+) + 2-oxoglutarate + an aminated amine donor ⇌ L-glutamate + a deaminated amine donor  (intracellular)

254. dTDP-4-amino-4,6-dideoxy-D-galactose:2-oxoglutarate aminotransferase (MNXR33700_i), EC 2.6.1.-, 2.6.1.59
   dTDP-4-amino-4,6-dideoxy-D-galactose + 2-oxoglutarate ⇌ dTDP-4-dehydro-6-deoxy-alpha-D-glucose + L-glutamate  (intracellular)
   Genes: MetaCyc_GJCH_659_MONOMER

255. MNXR63924_i, EC 2.4.1.-
   2 H(+) + diphosphate(3-) + AMP + glutamyl-queuosine at position 34 of a tRNAAsp ⇌ ATP + L-glutamate + queuosine at position 34 of a tRNAAsp  (intracellular)
   Genes: MetaCyc_GJCH_3438_MONOMER

256. MNXR37110_i, EC 6.3.2.17
   ATP + an N10-formyl-tetrahydrofolate + L-glutamate ⇌ ADP + an N10-formyl-tetrahydrofolate + phosphate  (intracellular)
   Genes: MetaCyc_GJCH_3088_MONOMER

257. MNXR22734_i, EC 6.3.4.3
   ADP + an N10-formyl-tetrahydrofolate + phosphate ⇌ a tetrahydrofolate-glutamate + ATP + formate  (intracellular)
   Genes: MetaCyc_GJCH_4928_MONOMER

258. GTP 7,8-8,9-dihydrolase (MNXR2834_i), EC 3.5.4.16
   H2O + GTP ⇌ H(+) + formate + 7,8-dihydroneopterin 3'-triphosphate(4-)  (intracellular)
   Genes: MetaCyc_GJCH_5220_MONOMER

259. MNXR22038_i
   H(+) + a reduced hydrogenase 3 + CO(2) ⇌ an oxidized hydrogenase 3 + formate  (intracellular)
   Genes: MetaCyc_GJCH_4791_MONOMER or MetaCyc_GJCH_2270_MONOMER

260. MNXR62576_i
   2 H(+) + a reduced hydrogenase 3 ⇌ an oxidized hydrogenase 3 + H2  (intracellular)

261. hydrogen:ferredoxin oxidoreductase (MNXR56779_i), EC 1.12.7.2, 1.12.99.-
   2 H(+) + reduced ferredoxin ⇌ oxidized ferredoxin + H2  (intracellular)

262. plastocyanin:ferredoxin oxidoreductase (light-dependent) (MNXR61180_i), EC 1.97.1.12
   reduced ferredoxin + an oxidized plastocyanin ⇌ oxidized ferredoxin + hnu + a reduced plastocyanin  (intracellular)
   Genes: MetaCyc_GJCH_4215_MONOMER

263. MNXR26753_i, EC 1.10.3.9
   2 plastoquinol-9 + dioxygen ⇌ 2 plastoquinone-9 + 2 H2O + 4 hnu  (intracellular)

264. MNXR62581_i, EC 1.6.5.2
   H(+) + plastoquinone-9 + NADPH ⇌ plastoquinol-9 + NADP(+)  (intracellular)
   Genes: MetaCyc_GJCH_3763_MONOMER

265. Plastoquinol:oxidized-plastocyanin oxidoreductase (MNXR60778_i), EC 1.10.9.1, 1.10.99.1
   2 H(+) + plastoquinol-9 + 2 an oxidized plastocyanin ⇌ 4 H(+) + plastoquinone-9 + 2 a reduced plastocyanin  (intracellular)

266. MNXR22015_i, EC 1.3.5.5
   plastoquinol-9 + 9,9',15-tri-cis-zeta-carotene ⇌ plastoquinone-9 + 15,9'-di-cis-phytofluene  (intracellular)
   Genes: MetaCyc_GJCH_2152_MONOMER

267. MNXR22014_i, EC 1.3.5.5
   plastoquinol-9 + 15,9'-di-cis-phytofluene ⇌ plastoquinone-9 + 15-cis-phytoene  (intracellular)
   Genes: MetaCyc_GJCH_2152_MONOMER

268. MNXR21412_i, EC 1.3.5.5
   2 plastoquinol-9 + 9,9',15-tri-cis-zeta-carotene ⇌ 2 plastoquinone-9 + 15-cis-phytoene  (intracellular)
   Genes: MetaCyc_GJCH_2152_MONOMER

269. MNXR62927_i, EC 2.5.1.32
   2 trans,trans,cis-Geranylgeranyl diphosphate ⇌ 2 diphosphate(3-) + 15-cis-phytoene  (intracellular)
   Genes: MetaCyc_GJCH_2153_MONOMER

270. MNXR62726_i, EC 6.2.1.3
   diphosphate(3-) + AMP + eicosapentaenoyl-CoA ⇌ CoA + all-cis-5,8,11,14,17-icosapentaenoate + ATP  (intracellular)
   Genes: MetaCyc_GJCH_1369_MONOMER or MetaCyc_GJCH_3353_MONOMER

271. MNXR62670_i, EC 6.2.1.3
   2 H(+) + 3-oxocholest-4-en-26-oate + CoA + ATP ⇌ diphosphate(3-) + AMP + 3-oxocholest-4-en-26-oyl-CoA  (intracellular)
   Genes: MetaCyc_GJCH_1369_MONOMER or MetaCyc_GJCH_3353_MONOMER

272. MNXR55347_i, EC 6.2.1.3
   diphosphate(3-) + AMP + α-linolenoyl-CoA ⇌ CoA + ATP + alpha-linolenate  (intracellular)
   Genes: MetaCyc_GJCH_1369_MONOMER or MetaCyc_GJCH_3353_MONOMER

273. MNXR22341_i, EC 6.2.1.3
   diphosphate(3-) + AMP + 3-[(3aS,4S,7aS)-7a-methyl-1,5-dioxo-octahydro-1H-inden-4-yl]propanoyl-CoA ⇌ CoA + ATP + 9,17-dioxo-1,2,3,4,10,19-hexanorandrostan-5-oate  (intracellular)
   Genes: MetaCyc_GJCH_1369_MONOMER or MetaCyc_GJCH_3353_MONOMER

274. MNXR64141_i, EC 6.2.1.-
   diphosphate(3-) + AMP + a 3-methyl-branched 2,3,4-saturated fatty acyl-CoA ⇌ CoA + ATP + a 3-methyl-branched 2,3,4-saturated fatty acid  (intracellular)
   Genes: MetaCyc_GJCH_1369_MONOMER or MetaCyc_GJCH_3353_MONOMER

275. MNXR2015_i, EC 6.2.1.3
   diphosphate(3-) + AMP + linoleoyl-CoA(4-) ⇌ CoA + linoleate + ATP  (intracellular)
   Genes: MetaCyc_GJCH_1369_MONOMER or MetaCyc_GJCH_3353_MONOMER

276. RXN66-483
   a 2-methyl branched 2,3,4-saturated fatty acid: + CoA + ATP ⇌ a 2-methyl branched 2,3,4-saturated fatty acyl-CoA: + diphosphate(3-) + AMP  (intracellular)
   Genes: MetaCyc_GJCH_1369_MONOMER or MetaCyc_GJCH_3353_MONOMER

277. MNXR1994_i, EC 6.2.1.3
   caprate + CoA + ATP ⇌ diphosphate(3-) + AMP + decanoyl-CoA  (intracellular)
   Genes: MetaCyc_GJCH_1369_MONOMER or MetaCyc_GJCH_3353_MONOMER

278. MNXR63112_i, EC 1.3.8.7
   an oxidized electron-transfer flavoprotein + decanoyl-CoA ⇌ a reduced electron-transfer flavoprotein + trans-dec-2-enoyl-CoA  (intracellular)
   Genes: MetaCyc_GJCH_4466_MONOMER or MetaCyc_GJCH_4470_MONOMER or MetaCyc_GJCH_2628_MONOMER or MetaCyc_GJCH_3194_MONOMER

279. MNXR36760_i, EC 1.3.8.5
   an oxidized electron-transfer flavoprotein + 2-methylbutanoyl-CoA ⇌ a reduced electron-transfer flavoprotein + 2-methylbut-2-enoyl-CoA  (intracellular)

280. MNXR62459_i, EC 1.3.8.7
   an oxidized electron-transfer flavoprotein + a medium-chain 2,3,4-saturated fatty acyl CoA ⇌ a reduced electron-transfer flavoprotein + a medium-chain trans-2,3-dehydroacyl-CoA  (intracellular)
   Genes: MetaCyc_GJCH_4466_MONOMER or MetaCyc_GJCH_4470_MONOMER or MetaCyc_GJCH_2628_MONOMER or MetaCyc_GJCH_3194_MONOMER

281. MNXR61857_i, EC 1.3.8.-
   an oxidized electron-transfer flavoprotein + a 2,3,4-saturated fatty acyl CoA ⇌ a reduced electron-transfer flavoprotein + a trans-2-enoyl-CoA  (intracellular)
   Genes: MetaCyc_GJCH_4466_MONOMER or MetaCyc_GJCH_4470_MONOMER or MetaCyc_GJCH_2628_MONOMER or MetaCyc_GJCH_3194_MONOMER

282. MNXR20180_i, EC 1.3.8.1
   crotonoyl-CoA(4-) + a reduced electron-transfer flavoprotein ⇌ an oxidized electron-transfer flavoprotein + butanoyl-CoA  (intracellular)
   Genes: MetaCyc_GJCH_4535_MONOMER

283. MNXR62627_i, EC 2.3.1.16
   CoA + 3-oxohexanoyl-CoA ⇌ acetyl-CoA(4-) + butanoyl-CoA  (intracellular)
   Genes: MetaCyc_GJCH_452_MONOMER or MetaCyc_GJCH_3111_MONOMER

284. MNXR22346_i, EC 3.1.2.-
   H2O + 3-[(3aS,4S,5R,7aS)-5-hydroxy-7a-methyl-1-oxo-octahydro-1H-inden-4-yl]-3-oxopropanoyl-CoA ⇌ H(+) + 3-[(3aS,4S,5R,7aS)-5-hydroxy-7a-methyl-1-oxo-octahydro-1H-indene-4-carboxylate + acetyl-CoA(4-)  (intracellular)

285. Acetyl-CoA:N-hydroxyarylamine O-acetyltransferase (MNXR60760_i), EC 2.3.1.118
   CoA + N-acetoxyarylamine ⇌ an N-hydroxy-arylamine + acetyl-CoA(4-)  (intracellular)
   Genes: MetaCyc_GJCH_5910_MONOMER

286. MNXR63950_i, EC 2.3.1.16, 2.3.1.n11
   CoA + 3-oxo-5,6-dehydrosuberyl-CoA ⇌ acetyl-CoA(4-) + 2,3-dehydroadipyl-CoA  (intracellular)
   Genes: MetaCyc_GJCH_1621_MONOMER

287. MNXR63951_i, EC 4.2.1.17
   H2O + 2,3-dehydroadipyl-CoA ⇌ 3-hydroxyadipyl-CoA  (intracellular)
   Genes: MetaCyc_GJCH_4464_MONOMER or MetaCyc_GJCH_4471_MONOMER or MetaCyc_GJCH_4472_MONOMER or MetaCyc_GJCH_5592_MONOMER

288. MNXR55229_i
   3 H(+) + acetyl-CoA(4-) + 3-hydroxyadipyl-CoA ⇌ CoA + 2-[(1R,6S)-1,6-dihydroxycyclohexa-2,4-dien-1-yl]acetyl-coA + 2 H2O  (intracellular)
   Genes: MetaCyc_GJCH_4464_MONOMER or MetaCyc_GJCH_4472_MONOMER

289. MNXR63213_i, EC 2.3.1.174
   CoA + 3-oxoadipyl-CoA(5-) ⇌ acetyl-CoA(4-) + succinyl-CoA  (intracellular)
   Genes: MetaCyc_GJCH_1621_MONOMER

290. MNXR64188_i, EC 6.2.1.4
   H(+) + CoA + succinate(2-) + GTP ⇌ GDP(2-) + phosphate + succinyl-CoA  (intracellular)
   Genes: MetaCyc_GJCH_1347_MONOMER or MetaCyc_GJCH_1348_MONOMER

291. MNXR63343_i, EC 2.3.1.109
   H(+) + N(2)-succinyl-L-ornithinate(1-) + CoA ⇌ L-ornithinium(1+) + succinyl-CoA  (intracellular)
   Genes: MetaCyc_GJCH_77_MONOMER

292. MNXR61879_i, EC 2.3.1.109
   H(+) + CoA + N(2)-(3-carboxylatopropionyl)-L-arginine(1-) ⇌ L-argininium(1+) + succinyl-CoA  (intracellular)
   Genes: MetaCyc_GJCH_77_MONOMER

293. MNXR64196_i, EC 2.3.1.117
   H2O + (S)-2,3,4,5-tetrahydrodipicolinate(2-) + succinyl-CoA ⇌ CoA + L-2-succinylamino-6-oxoheptanedioate(3-)  (intracellular)
   Genes: MetaCyc_GJCH_3299_MONOMER

294. MNXR61836_i, EC 2.3.1.37
   H(+) + glycine + succinyl-CoA ⇌ CoA + CO(2) + 5-aminolevulinate  (intracellular)
   Genes: MetaCyc_GJCH_3986_MONOMER

295. MNXR63219_i
   H(+) + a 2(R)-hydroperoxy fatty acid ⇌ CO(2) + H2O + fatty aldehyde  (intracellular)

296. 2-Aryl-2-methylmalonate carboxy-lyase (MNXR48743_i), EC 4.1.1.76
   2-aryl-2-methylmalonic acid ⇌ CO(2) + 2-arylpropionate  (intracellular)
   Genes: MetaCyc_GJCH_3914_MONOMER

297. MNXR3068_i, EC 1.1.1.286, 1.1.1.41
   D-threo-isocitrate(3-) + NAD(+) ⇌ NADH(2-) + CO(2) + 2-oxoglutarate  (intracellular)
   Genes: MetaCyc_GJCH_5620_MONOMER